D-Glutamine and D-glutamate metabolism in Limosilactobacillus reuteri
Subsystem of Lactobacillus reuteri strain 105n (Tjmoutinho/Lactobacillus), a genome-scale metabolic model of Limosilactobacillus reuteri. It holds 3 reactions and 3 genes.
The model file names no subsystems; reactions are grouped by the subsystem or pathway that their identifiers have in BiGG, VMH, KEGG or MetaCyc, so a group may be only a fragment of its pathway.

1. glutamate racemase, EC 5.1.1.3
   L-Glutamate ⇌ D-Glutamate  (cytosol)
   Genes: 1598_._340_._peg_._1631 or 1598_._340_._peg_._1812

2. UDP-N-acetylmuramoyl-L-alanine:D-glutamate ligase(ADP-forming), EC 6.3.2.9
   ATP + D-Glutamate + UDP-N-acetylmuramoyl-L-alanine → ADP + Phosphate + H+ + UDP-N-acetylmuramoyl-L-alanyl-D-glutamate  (cytosol)
   Genes: 1598_._340_._peg_._1833

3. UDP-N-acetylmuramate:L-alanine ligase (ADP-forming), EC 6.3.2.8
   ATP + L-Alanine + UDP-MurNAc → ADP + Phosphate + H+ + UDP-N-acetylmuramoyl-L-alanine  (cytosol)